A KEGG organism pathway
Organism: Corynebacterium pseudotuberculosis 316 (Prokaryotes > Bacteria > Actinomycetota > Corynebacterium)
Genes are placed on KEGG's reference pathway by orthology. The organism may not use every step.

[Reaction sequence 1]
Step 1: 3-Phospho-D-glycerate => 3-Phosphonooxypyruvate. 3-Phospho-D-glycerate + NAD+ <=> 3-Phosphonooxypyruvate + NADH + H+ (R01513, EC 1.1.1.95). Catalysed by D-3-phosphoglycerate dehydrogenase / 2-oxoglutarate reductase: CP316_04640.
Step 2: 3-Phosphonooxypyruvate => O-Phospho-L-serine. O-Phospho-L-serine + 2-Oxoglutarate <=> 3-Phosphonooxypyruvate + L-Glutamate (R04173, EC 2.6.1.52). Catalysed by phosphoserine aminotransferase: serC (CP316_03165).
Step 3: O-Phospho-L-serine => L-Serine. O-Phospho-L-serine + H2O <=> L-Serine + Orthophosphate (R00582, EC 3.1.3.3). Catalysed by phosphoserine phosphatase: serB (CP316_08510).

[Reaction sequence 2 (genes listed for only part of it)]
Step 1: D-Ribulose 5-phosphate + Formaldehyde => D-arabino-Hex-3-ulose 6-phosphate. Reaction R05338. No gene is listed for this step.
Step 2: D-arabino-Hex-3-ulose 6-phosphate => D-Fructose 6-phosphate. Reaction R05339. No gene is listed for this step.
Step 3: D-Fructose 6-phosphate => D-Fructose 1,6-bisphosphate. ATP + D-Fructose 6-phosphate <=> ADP + D-Fructose 1,6-bisphosphate (R00756, EC 2.7.1.11). Catalysed by ATP-dependent phosphofructokinase / diphosphate-dependent phosphofructokinase: CP316_04560.
Step 4: D-Fructose 1,6-bisphosphate <=> D-Glyceraldehyde 3-phosphate. D-Fructose 1,6-bisphosphate <=> Glycerone phosphate + D-Glyceraldehyde 3-phosphate (R01068, EC 4.1.2.13). Catalysed by fructose-bisphosphate aldolase, class II: fbaA (CP316_09620).

[Further reactions]
Glycine => L-Serine. 5,10-Methylenetetrahydrofolate + Glycine + H2O <=> Tetrahydrofolate + L-Serine (R00945, EC 2.1.2.1). Catalysed by glycine hydroxymethyltransferase: CP316_03795.
2-Phospho-D-glycerate <=> Phosphoenolpyruvate. 2-Phospho-D-glycerate <=> Phosphoenolpyruvate + H2O (R00658, EC 4.2.1.11). Catalysed by enolase 1/2/3: CP316_03720.
Phosphoenolpyruvate => Oxaloacetate. Orthophosphate + Oxaloacetate <=> H2O + Phosphoenolpyruvate + CO2 (R00345, EC 4.1.1.31). Catalysed by phosphoenolpyruvate carboxylase: CP316_05720.
Oxaloacetate => (S)-Malate. (S)-Malate + NAD+ <=> Oxaloacetate + NADH + H+ (R00342, EC 1.1.1.37). Catalysed by malate dehydrogenase: CP316_08120.
Acetate <=> Acetyl phosphate. ATP + Acetate <=> ADP + Acetyl phosphate (R00315, EC 2.7.2.1). Catalysed by acetate kinase: CP316_09480.
Acetyl phosphate <=> Acetyl-CoA. Acetyl-CoA + Orthophosphate <=> CoA + Acetyl phosphate (R00230, EC 2.3.1.8). Catalysed by phosphate acetyltransferase: CP316_09485.
(2R)-3-Sulfolactate => 3-Sulfopyruvate. (2R)-3-Sulfolactate + NAD+ <=> 3-Sulfopyruvate + NADH + H+ (R07136, EC 1.1.1.37). Catalysed by malate dehydrogenase: CP316_08120.
D-Fructose 1,6-bisphosphate => D-Fructose 6-phosphate. D-Fructose 1,6-bisphosphate + H2O <=> D-Fructose 6-phosphate + Orthophosphate (R00762, EC 3.1.3.11). Catalysed by fructose-1,6-bisphosphatase II: glpX (CP316_03845).
L-Serine => 5,10-Methylenetetrahydromethanopterin. L-Serine + 5,6,7,8-Tetrahydromethanopterin <=> 5,10-Methylenetetrahydromethanopterin + Glycine + H2O (R09099, EC 2.1.2.1). Catalysed by glycine hydroxymethyltransferase: CP316_03795.
2-Phospho-D-glycerate <=> 3-Phospho-D-glycerate (R01518, EC 5.4.2.11). Catalysed by 2,3-bisphosphoglycerate-dependent phosphoglycerate mutase: CP316_01380.

The pathway described above: Methane metabolism - Corynebacterium pseudotuberculosis 316
KEGG pathway cpg00680
Class: Metabolism > Energy metabolism

[Modules complete in this genome]
Serine biosynthesis, glycerate-3P => serine (M00020)
